['Tryptophan metabolism'] in an organism or community that the file does not name
Subsystem of Empty model structure (CompBtBs/COBRAxy), a genome-scale metabolic model of an organism or community that the file does not name. It holds 3 reactions and 5 genes.

reaction | equation | compartment | EC | gene rule | PMID
3-Hydroxybutanoyl-CoA:NAD+ oxidoreductase, mitochondria | 3hydroxybutanoylCoAm + NADm ⇌ acetoAcCoAm + Hm + NADHm | mitochondrium | 1.1.1.35 | HADH or HSD17B10 or (HADHA and HADHB) | -
Glutaryl-CoA dehydrogenase (mitochondria) | FADm + glutarylCoAm + Hm → crotonylCoAm + CO2m + FADH2m | mitochondrium | 1.3.8.6, 1.3.99.7 | GCDH | -
ExAnth | anthc [cytosol] → anthx [extracellular] | several | - | - | -